# Nucleotide excision repair - Polynucleobacter sp. KF022
KEGG pathway polk03420
Organism: Polynucleobacter sp. KF022 (Prokaryotes > Bacteria > Betaproteobacteria > Polynucleobacter)
Projected from a reference pathway through KEGG orthologs, so not all of it need apply to this organism.
Only part of this genome's gene assignments is listed here.
Class: Genetic Information Processing > Replication and repair

Nucleotide excision repair (NER) is a mechanism to recognize and repair bulky DNA damage caused by compounds, environmental carcinogens, and exposure to UV-light. In humans hereditary defects in the NER pathway are linked to at least three diseases: xeroderma pigmentosum (XP), Cockayne syndrome (CS), and trichothiodystrophy (TTD). The repair of damaged DNA involves at least 30 polypeptides within two different sub-pathways of NER known as transcription-coupled repair (TCR-NER) and global genome repair (GGR-NER). TCR refers to the expedited repair of lesions located in the actively transcribed strand of genes by RNA polymerase II (RNAP II). In GGR-NER the first step of damage recognition involves XPC-hHR23B complex together with XPE complex (in prokaryotes, uvrAB complex). The following steps of GGR-NER and TCR-NER are similar.

## Genes
ligA (PKF022_05570): DNA ligase (NAD+) [K01972; EC 6.5.1.2]
polA (PKF022_15240): DNA polymerase I [K02335; EC 2.7.7.7]
PKF022_15280: DNA helicase [K03657; EC 5.6.2.4]
uvrA (PKF022_17050): excinuclease ABC subunit A [K03701]
uvrB (PKF022_04870): excinuclease ABC subunit B [K03702]
uvrC (PKF022_04490): excinuclease ABC subunit C [K03703]
mfd (PKF022_09460): transcription-repair coupling factor (superfamily II helicase) [K03723; EC 5.6.2.4]
